Lactobacillus sp. UMNPBX3 (Tjmoutinho/Lactobacillus), a genome-scale metabolic model of Lactobacillus sp. UMNPBX3: subsystems with one or two reactions
The model file names no subsystems; reactions are grouped by the subsystem or pathway that their identifiers have in BiGG, VMH, KEGG or MetaCyc, so a group may be only a fragment of its pathway.

1. beta-D-Galactosyl-1,4-beta-D-glucosylceramide galactohydrolase, EC 3.2.1.23
   H2O + LacCer <=> Galactose + Glucocerebroside  (cytosol)
   Genes: 2042044_._3_._peg_._1948
2. beta-D-Galactosyl-1,4-beta-D-glucosylceramide galactohydrolase, EC 3.2.1.23
   H2O + LacCer <=> beta D-Galactose + Glucocerebroside  (cytosol)
   Genes: 2042044_._3_._peg_._1948
Subsystem: Sphingolipid metabolism

1. Isochorismate pyruvate-hydrolase, EC 3.3.2.1
   H2O + Isochorismate => Pyruvate + 2,3-Dihydroxy-2,3-dihydrobenzoate  (cytosol)
   Genes: 2042044_._3_._peg_._164
Subsystem: Biosynthesis of siderophore group nonribosomal peptides

1. S-ribosylhomocysteine lyase, EC 4.4.1.21
   S-Ribosylhomocysteine => Homocysteine + 4-5-dihydroxy-2-3-pentanedione  (cytosol)
   Genes: 2042044_._3_._peg_._2122
Subsystem: S-adenosyl-L-methionine cycle I

1. ATP:D-fructose-6-phosphate 1-phosphotransferase, EC 2.7.1.11
   ATP + D-fructose-6-phosphate <=> ADP + H+ + D-fructose-1,6-bisphosphate  (cytosol)
   Genes: 2042044_._3_._peg_._463 or 2042044_._3_._peg_._930
2. D-fructose-1,6-bisphosphate D-glyceraldehyde-3-phosphate-lyase (glycerone-phosphate-forming), EC 4.1.2.13
   D-fructose-1,6-bisphosphate <=> Glycerone-phosphate + Glyceraldehyde3-phosphate  (cytosol)
   Genes: 2042044_._3_._peg_._1426
Subsystem: Methane metabolism

1. acetyl-CoA:oxaloacetate C-acetyltransferase [(pro-S)-carboxymethyl-forming, ADP-phosphorylating], EC 2.3.3.8
   ATP + CoA + Citrate <=> ADP + Phosphate + Acetyl-CoA + Oxaloacetate  (cytosol)
   Genes: 2042044_._3_._peg_._676
2. (S)-malate hydro-lyase (fumarate-forming), EC 4.2.1.2
   L-Malate <=> H2O + Fumarate  (cytosol)
   Genes: 2042044_._3_._peg_._1043
Subsystem: Citrate cycle (TCA cycle)

1. 2-Hydroxy-6-oxo-octa-2,4-dienoate acylhydrolase, EC 3.7.1.-
   H2O + 2-Hydroxy-6-oxo-octa-2,4-dienoate <=> H+ + Propionate + Oxopent-4-enoate  (cytosol)
   Genes: 2042044_._3_._peg_._574
Subsystem: Ethylbenzene degradation

1. diphosphate phosphohydrolase, EC 3.6.1.1
   H2O + PPi => 2 Phosphate + H+  (cytosol)
   Genes: 2042044_._3_._peg_._1365
Subsystem: (aminomethyl)phosphonate degradation

1. (1S,2R)-1-C-(indol-3-yl)glycerol 3-phosphate D-glyceraldehyde-3-phosphate-lyase, EC 4.1.2.8, 4.2.1.20
   Indoleglycerol phosphate <=> Glyceraldehyde3-phosphate + indol  (cytosol)
   Genes: 2042044_._3_._peg_._588
2. L-serine hydro-lyase (adding indole; L-tryptophan-forming), EC 4.2.1.122, 4.2.1.20
   L-Serine + indol => H2O + L-Tryptophan  (cytosol)
   Genes: 2042044_._3_._peg_._588
Subsystem: Phenylalanine, tyrosine and tryptophan biosynthesis

1. CTP:ethanolamine-phosphate cytidylyltransferase, EC 2.7.7.14
   CTP + Ciliatine <=> PPi + H+ + CMPciliatine  (cytosol)
   Genes: 2042044_._3_._peg_._355
Subsystem: Phosphonate and phosphinate metabolism

1. galactarate hydro-lyase (5-dehydro-4-deoxy-D-glucarate-forming), EC 4.2.1.42
   D-Mucic acid => H2O + 5-Dehydro-4-deoxy-D-glucarate  (cytosol)
   Genes: 2042044_._3_._peg_._1750 or 2042044_._3_._peg_._809
2. rxn07493, EC 2.7.7.-, 2.7.7.69
   Phosphate + H+ + GDP-L-galactose <=> GDP + L-Galactose 1-phosphate  (cytosol)
   Genes: 2042044_._3_._peg_._1383
Subsystem: Ascorbate and aldarate metabolism

1. ATP:acetate phosphotransferase, EC 2.7.2.1, 2.7.2.15
   ATP + Acetate <=> ADP + Acetylphosphate  (cytosol)
   Genes: 2042044_._3_._peg_._1847 or 2042044_._3_._peg_._557
2. acetyl-CoA:phosphate acetyltransferase, EC 2.3.1.8
   Phosphate + Acetyl-CoA <=> CoA + Acetylphosphate  (cytosol)
   Genes: 2042044_._3_._peg_._832
Subsystem: Taurine and hypotaurine metabolism

1. N-(D-1-carboxyethyl)-beta-alanine:NAD+ oxidoreductase (beta-alanine-forming), EC 1.5.1.26
   H2O + NAD + beta-Alanopine <=> NADH + Pyruvate + H+ + beta-Alanine  (cytosol)
   Genes: 2042044_._3_._peg_._1380
Subsystem: pyruvate fermentation to opines

1. L-Citrulline N5-carbamoyldihydrolase, EC 3.5.1.20
   H2O + 2 H+ + Citrulline <=> CO2 + NH3 + Ornithine  (cytosol)
   Genes: 2042044_._3_._peg_._1542
Subsystem: L-proline biosynthesis II (from arginine)

1. rxn07312, EC 2.1.1.41
   S-Adenosyl-L-methionine + Cycloartenol <=> S-Adenosyl-homocysteine + H+ + 24-Methylenecycloartanol  (cytosol)
   Genes: 2042044_._3_._peg_._1381
2. S-Adenosyl-L-methionine:zymosterol C-methyltransferase, EC 2.1.1.41
   S-Adenosyl-L-methionine + Zymosterol <=> S-Adenosyl-homocysteine + H+ + Fecosterol  (cytosol)
   Genes: 2042044_._3_._peg_._1381
Subsystem: Steroid biosynthesis

1. sucrose:sucrose 1'-beta-D-fructosyltransferase, EC 2.4.1.99
   2 Sucrose <=> D-Glucose + 1F-beta-D-Fructosylsucrose  (cytosol)
   Genes: 2042044_._3_._peg_._1237 or 2042044_._3_._peg_._501
Subsystem: fructan biosynthesis

1. glycerol transport in/out via diffusion reversible
   Glycerol [cytosol] <=> Glycerol [extracellular]
   Genes: 2042044_._3_._peg_._538
Subsystem: glycerol degradation I

1. ATP:3'-dephospho-CoA 5-triphosphoribosyltransferase, EC 2.4.2.52, 2.7.8.25
   ATP + Dephospho-CoA <=> Adenine + 2'-(5''-triphosphoribosyl)-3'-dephospho-CoA  (cytosol)
   Genes: 2042044_._3_._peg_._1829
Subsystem: citrate lyase activation

1. rxn03762, EC 2.5.1.66
   L-Arginine + Glyceraldehyde3-phosphate <=> Phosphate + H+ + L-N2-(2-Carboxyethyl)arginine  (cytosol)
   Genes: 2042044_._3_._peg_._157 or 2042044_._3_._peg_._999
Subsystem: Clavulanic acid biosynthesis

1. Sedoheptulose 1,7-bisphosphate D-glyceraldehyde-3-phosphate-lyase, EC 4.1.2.-, 4.1.2.13
   Sedoheptulose 1,7-bisphosphate <=> Glycerone-phosphate + D-Erythrose4-phosphate  (cytosol)
   Genes: 2042044_._3_._peg_._1426
2. D-fructose-6-phosphate D-erythrose-4-phosphate-lyase (adding phosphate; acetyl-phosphate-forming), EC 4.1.2.22
   Phosphate + D-fructose-6-phosphate => H2O + Acetylphosphate + D-Erythrose4-phosphate  (cytosol)
   Genes: 2042044_._3_._peg_._2035
Subsystem: Carbon fixation in photosynthetic organisms

1. Acylamide aminohydrolase, EC 3.5.1.4
   H2O + Benzamide => NH3 + Benzoate  (cytosol)
   Genes: 2042044_._3_._peg_._1994
2. rxn07622, EC 3.7.1.-
   H2O + Dihydrophloroglucinol <=> H+ + 3-Hydroxy-5-oxohexanoate  (cytosol)
   Genes: 2042044_._3_._peg_._574
Subsystem: Aminobenzoate degradation

1. (S)-3-Hydroxybutanoyl-CoA:NADP+ oxidoreductase, EC 1.1.1.157, 1.1.1.36
   NADP + 3-Hydroxybutanoyl-CoA <=> NADPH + 2 H+ + Acetoacetyl-CoA  (cytosol)
   Genes: 2042044_._3_._peg_._33
Subsystem: acetyl-CoA fermentation to butanoate II

1. acetyl-CoA:acetoacetyl-CoA C-acetyltransferase (thioester-hydrolysing, carboxymethyl-forming), EC 2.3.3.10, 4.1.3.5
   H2O + Acetyl-CoA + Acetoacetyl-CoA => CoA + H+ + HMG-CoA  (cytosol)
   Genes: 2042044_._3_._peg_._1353
Subsystem: Synthesis and degradation of ketone bodies

1. D-glucose transport in via proton symport
   D-Glucose [extracellular] + H+ [extracellular] <=> D-Glucose [cytosol] + H+ [cytosol]
   Genes: 2042044_._3_._peg_._78
Subsystem: 1,3-propanediol biosynthesis (engineered)

1. rxn07261, EC 2.7.8.1
   CMP + 2 H+ + Plasmenylethanolamine <=> CDPethanolamine + 1-Alkenyl-2-acylglycerol  (cytosol)
   Genes: 2042044_._3_._peg_._375
2. CDPethanolamine:1-alkyl-2-acylglycerol ethanolaminephosphotransferase, EC 2.7.8.1
   CDPethanolamine + 1-Alkyl-2-acylglycerol <=> CMP + 2 H+ + 1-Alkyl-2-acylglycerophosphoethanolamine  (cytosol)
   Genes: 2042044_._3_._peg_._375
Subsystem: Ether lipid metabolism

1. ATP:lipoate adenylyltransferase, EC 2.7.7.63
   ATP + Lipoate <=> PPi + Lipoyl-AMP  (cytosol)
   Genes: 2042044_._3_._peg_._2173
Subsystem: Lipoic acid metabolism

1. S-Adenosyl-L-methionine:tyramine N-methyltransferase, EC 2.1.1.27
   S-Adenosyl-L-methionine + Tyramine <=> S-Adenosyl-homocysteine + H+ + N-Methyltyramine  (cytosol)
   Genes: 2042044_._3_._peg_._571
2. 3,4-Dihydroxyphenylethyleneglycol:NAD+ oxidoreductase, EC 1.1.1.1
   NAD + 3,4-Dihydroxyphenylethyleneglycol <=> NADH + H+ + 3,4-Dihydroxymandelaldehyde  (cytosol)
   Genes: 2042044_._3_._peg_._1039 or 2042044_._3_._peg_._206 or 2042044_._3_._peg_._659
Subsystem: Tyrosine metabolism

1. UDP galactose:undecaprenyl-phosphate galactose phosphotransferase, EC 2.7.8.6
   UDP-galactose + Undecaprenylphosphate <=> UMP + alpha-D-Galactosyl-diphosphoundecaprenol  (cytosol)
   Genes: 2042044_._3_._peg_._1435 or 2042044_._3_._peg_._1740
Subsystem: succinoglycan biosynthesis

1. rxn06905, EC 3.7.1.-
   H2O + 6-Oxo-2-hydroxy-7-(4'-chlorophenyl)-3,8,8-trichloroocta-2E,4E,7E- trienoate <=> H+ + 2-(4'-Chlorophenyl)-3,3-dichloropropenoate + 2-Hydroxy-3-chloropenta-2,4-dienoate  (cytosol)
   Genes: 2042044_._3_._peg_._574
Subsystem: DDT degradation

1. trans-3-Chloro-2-propene-1-ol:NAD+ oxidoreductase, EC 1.1.1.1
   NAD + trans-3-Chloro-2-propene-1-ol <=> NADH + H+ + 3-Chloroallyl aldehyde  (cytosol)
   Genes: 2042044_._3_._peg_._1039 or 2042044_._3_._peg_._206 or 2042044_._3_._peg_._659
2. cis-3-Chloro-2-propene-1-ol:NAD+ oxidoreductase, EC 1.1.1.1
   NAD + cis-3-Chloro-2-propene-1-ol <=> NADH + H+ + cis-3-Chloroallyl aldehyde  (cytosol)
   Genes: 2042044_._3_._peg_._1039 or 2042044_._3_._peg_._206 or 2042044_._3_._peg_._659
Subsystem: Chloroalkane and chloroalkene degradation

1. S-Adenosyl-L-methionine:5,7,4'-trihydroxyflavone 4'-O-methyltransferase, EC 2.1.1.75
   S-Adenosyl-L-methionine + Apigenin <=> S-Adenosyl-homocysteine + H+ + Acacetin  (cytosol)
   Genes: 2042044_._3_._peg_._2029
Subsystem: Flavone and flavonol biosynthesis

1. Oxalate:CoA ligase (AMP-forming), EC 6.2.1.8
   ATP + CoA + Oxalate <=> PPi + AMP + Oxalyl-CoA  (cytosol)
   Genes: 2042044_._3_._peg_._568
2. glycine synthase, EC 1.4.4.2, 1.8.1.4, 2.1.2.10
   NAD + Glycine + Tetrahydrofolate <=> NADH + CO2 + NH3 + 5-10-Methylenetetrahydrofolate  (cytosol)
   Genes: 2042044_._3_._peg_._1777
Subsystem: Glyoxylate and dicarboxylate metabolism

1. Farnesyl diphosphate:Isopentenyl diphosphate farnesyl cistransferase, EC 2.5.1.-
   Isopentenyldiphosphate + Farnesyldiphosphate => PPi + H+ + trans,trans,cis-Geranylgeranyl diphosphate  (cytosol)
   Genes: 2042044_._3_._peg_._1341
Subsystem: rubber biosynthesis

1. beta-alanyl-CoA ammonia-lyase (acryloyl-CoA-forming), EC 4.3.1.6
   beta-Alanyl-CoA <=> NH3 + Acrylyl-CoA  (cytosol)
   Genes: 2042044_._3_._peg_._1540
2. L-aspartate 1-carboxy-lyase (beta-alanine-forming), EC 4.1.1.11, 4.1.1.15
   L-Aspartate + H+ => CO2 + beta-Alanine  (cytosol)
   Genes: 2042044_._3_._peg_._1911
Subsystem: beta-Alanine metabolism

1. nitrite:NADP+ oxidoreductase, EC 1.7.1.2, 1.7.1.3
   H2O + NADP + Nitrite <=> NADPH + H+ + Nitrate  (cytosol)
   Genes: 2042044_._3_._peg_._715
Subsystem: Nitrogen metabolism

1. dimethylallyl-diphosphate:leachianone-G 2''-dimethylallyltransferase, EC 2.5.1.71
   DMAPP + Leachianone G <=> PPi + H+ + Sophoraflavanone G  (cytosol)
   Genes: 2042044_._3_._peg_._772
Subsystem: sophoraflavanone G biosynthesis

1. rxn11040, EC 1.1.1.343, 1.1.1.44
   NAD + 6-Phospho-D-gluconate <=> NADH + CO2 + D-Ribulose5-phosphate  (cytosol)
   Genes: 2042044_._3_._peg_._524
Subsystem: heterolactic fermentation

1. F(1)-ATPase, EC 3.6.3.14, 7.1.2.2
   ADP [cytosol] + Phosphate [cytosol] + 4 H+ [extracellular] <=> H2O [cytosol] + ATP [cytosol] + 3 H+ [cytosol]
   Genes: 2042044_._3_._peg_._1837 and 2042044_._3_._peg_._1838 and 2042044_._3_._peg_._1839 and 2042044_._3_._peg_._1840
Subsystem: ATP biosynthesis

1. S-adenosyl-L-methionine:uroporphyrinogen-III C-methyltransferase, EC 2.1.1.107
   S-Adenosyl-L-methionine + UroporphyrinogenIII <=> S-Adenosyl-homocysteine + H+ + Precorrin 1  (cytosol)
   Genes: 2042044_._3_._peg_._577
2. S-adenosyl-L-methionine:precorrin-1 C-methyltransferase, EC 2.1.1.107
   S-Adenosyl-L-methionine + Precorrin 1 <=> S-Adenosyl-homocysteine + Precorrin 2  (cytosol)
   Genes: 2042044_._3_._peg_._577
Subsystem: adenosylcobalamin biosynthesis II (aerobic)

1. alanine racemase, EC 5.1.1.1
   L-Alanine <=> D-Alanine  (cytosol)
   Genes: 2042044_._3_._peg_._623 or 2042044_._3_._peg_._503
2. D-AlanineD-Alanine ligase (ADP-forming), EC 6.3.2.4
   ATP + 2 D-Alanine => ADP + Phosphate + H+ + Ala-Ala  (cytosol)
Subsystem: D-Alanine metabolism

1. 2-Hydroxy-6-oxo-(2'-aminophenyl)-hexa-2,4-dienoate benzoylhydrolase, EC 3.7.1.-, 3.7.1.13
   H2O + 2-Hydroxy-6-oxo-(2'-aminophenyl)-hexa-2,4-dienoate <=> H+ + Anthranilate + Oxopent-4-enoate  (cytosol)
   Genes: 2042044_._3_._peg_._574
Subsystem: Dioxin degradation

1. CTP:3-deoxy-D-manno-octulosonate cytidylyltransferase, EC 2.7.7.38
   CTP + KDO => PPi + H+ + CMP-KDO  (cytosol)
   Genes: 2042044_._3_._peg_._1340
Subsystem: Lipopolysaccharide biosynthesis

1. D-lactate dehydrogenase, EC 1.1.-.-, 1.1.2.4, 1.1.5.-
   D-Lactate + Ubiquinone-8 => Pyruvate + Ubiquinol-8  (cytosol)
   Genes: 2042044_._3_._peg_._1346 or 2042044_._3_._peg_._1599 or 2042044_._3_._peg_._1631 or 2042044_._3_._peg_._2043
Subsystem: superpathway of methylglyoxal degradation

1. dihydronicotinamide adenine dinucleotide-coenzyme Q reductase, EC 1.6.5.2, 1.6.5.3, 1.6.5.9
   NADH + H+ + Ubiquinone-8 => NAD + Ubiquinol-8  (cytosol)
   Genes: 2042044_._3_._peg_._1898
Subsystem: aerobic respiration I (cytochrome c)

1. 2'-hydroxybiphenyl-2-sulfinate sulfohydrolase, EC 3.13.1.3
   H2O + 2'-Hydroxybiphenyl-2-sulfinate <=> Sulfite + 2-Biphenylol  (cytosol)
   Genes: 2042044_._3_._peg_._850
Subsystem: dibenzothiophene desulfurization

1. 3-Ketolactose galactohydrolase, EC 3.2.1.23
   H2O + 3-Ketolactose <=> beta-D-Glucose + 3-Keto-beta-D-galactose  (cytosol)
   Genes: 2042044_._3_._peg_._1948
Subsystem: lactose degradation II

1. (3S)-3-Hydroxyacyl-CoA:NAD+ oxidoreductase, EC 1.1.1.35
   NAD + (Hydroxymethylphenyl)succinyl-CoA <=> NADH + H+ + Benzoylsuccinyl-CoA  (cytosol)
   Genes: 2042044_._3_._peg_._33
Subsystem: Toluene degradation

1. violaxanthin-neoxanthin isomerase (epoxide-opening), EC 5.3.99.9
   Violaxanthin <=> Neoxanthin  (cytosol)
   Genes: 2042044_._3_._peg_._1780 or 2042044_._3_._peg_._2086
2. violaxanthin-neoxanthin isomerase (epoxide-opening), EC 5.3.99.9
   9'-cis-Neoxanthin <=> 9-cis-Violaxanthin  (cytosol)
   Genes: 2042044_._3_._peg_._1780 or 2042044_._3_._peg_._2086
Subsystem: Carotenoid biosynthesis

1. (Z)-phenylacetaldehyde-oxime hydro-lyase, EC 4.99.1.7
   (Z)-Phenylacetaldehyde oxime <=> H2O + Benzyl cyanide  (cytosol)
   Genes: 2042044_._3_._peg_._623
Subsystem: Cyanoamino acid metabolism

1. Trichloroethanol:NAD+ oxidoreductase, EC 1.1.1.1
   NADH + H+ + Chloral hydrate <=> H2O + NAD + Trichloroethanol  (cytosol)
   Genes: 2042044_._3_._peg_._1039 or 2042044_._3_._peg_._206 or 2042044_._3_._peg_._659
Subsystem: Metabolism of xenobiotics by cytochrome P450

1. CMP-N-acetylneuraminate:alpha-N-acetylneuraminyl-2,3-beta-D-galactoside alpha-2,8-N-acetylneuraminyltransferase, EC 2.4.99.8
   CMP-N-acetylneuraminate + GM3 <=> CMP + H+ + GD3  (cytosol)
   Genes: 2042044_._3_._peg_._1675
2. D-Galactosyl-N-acetyl-D-galactosaminyl-(N-acetylneuraminyl)-D- galactosyl-D-glucosylceramide galactohydrolase, EC 3.2.1.23
   H2O + GM1 <=> Galactose + GM2  (cytosol)
   Genes: 2042044_._3_._peg_._1948
Subsystem: Glycosphingolipid biosynthesis - ganglio series

1. S-methylmethionine homocysteine transmethylase, EC 2.1.1.10
   Homocysteine + S-Methyl-L-methionine <=> 2 L-Methionine + H+  (cytosol)
   Genes: 2042044_._3_._peg_._905
Subsystem: L-methionine salvage from L-homocysteine

1. 2-Isopentenyl-diphosphate:ATP delta2-isopentenyltransferase, EC 2.5.1.-, 2.5.1.112
   ATP + DMAPP <=> PPi + H+ + Isopentenyl-ATP  (cytosol)
   Genes: 2042044_._3_._peg_._865
2. 2-Isopentenyl-diphosphate:ADP delta2-isopentenyltransferase, EC 2.5.1.-, 2.5.1.112
   ADP + DMAPP <=> PPi + H+ + Isopentenyl-ADP  (cytosol)
   Genes: 2042044_._3_._peg_._865
Subsystem: Zeatin biosynthesis

1. rxn04658, EC 1.2.1.-
   NADPH + H+ + N2-Acetyl-L-aminoadipyl-delta-phosphate => NADP + Phosphate + N2-Acetyl-L-aminoadipate semialdehyde  (cytosol)
   Genes: 2042044_._3_._peg_._1361
Subsystem: L-lysine biosynthesis V

1. 5-fluorouridine monophosphate:diphosphate phospho-alpha-D-ribosyl-transferase, EC 2.4.2.10
   PRPP + 5-FU <=> PPi + 5-Fluorouridine monophosphate  (cytosol)
   Genes: 2042044_._3_._peg_._1775
2. 5'-deoxy-5-fluorocytidine aminohydrolase, EC 3.5.4.5
   H2O + H+ + 5'-Deoxy-5-fluorocytidine <=> NH3 + Doxifluridine  (cytosol)
   Genes: 2042044_._3_._peg_._1678
Subsystem: Drug metabolism - other enzymes

1. AMID5, EC 3.5.1.4
   H2O + Acrylamide => NH3 + Acrylate  (cytosol)
   Genes: 2042044_._3_._peg_._1994
Subsystem: Styrene degradation

1. methyloxaloacetate carboxy-lyase (2-oxobutanoate-forming), EC 4.1.1.3
   CO2 + 2-Oxobutyrate <=> H+ + Methyloxaloacetate  (cytosol)
   Genes: 2042044_._3_._peg_._1488
Subsystem: C5-Branched dibasic acid metabolism

1. ATP:Sedoheptulose 7-phosphate 1-phosphotransferase, EC 2.7.1.11
   ATP + Sedoheptulose7-phosphate <=> ADP + H+ + Sedoheptulose 1,7-bisphosphate  (cytosol)
   Genes: 2042044_._3_._peg_._463 or 2042044_._3_._peg_._930
Subsystem: sedoheptulose bisphosphate bypass

1. D-glucose-6-phosphate:NADP+ 1-oxidoreductase, EC 1.1.1.363, 1.1.1.49
   NADP + D-glucose-6-phosphate <=> NADPH + H+ + 6-phospho-D-glucono-1-5-lactone  (cytosol)
   Genes: 2042044_._3_._peg_._525
Subsystem: pentose phosphate pathway (oxidative branch) I

1. S-adenosyl-L-methionine:S-adenosyl-L-methionine 3-amino-3-carboxypropyltransferase, EC 2.5.1.43
   3 S-Adenosyl-L-methionine <=> 4 H+ + 3 5-Methylthioadenosine + Nicotianamine  (cytosol)
   Genes: 2042044_._3_._peg_._1573
Subsystem: 2'-deoxymugineic acid phytosiderophore biosynthesis

1. D-Arabinonate hydro-lyase, EC 4.2.1.5
   D-Arabinonate <=> H2O + 2-Dehydro-3-deoxy-D-xylonate  (cytosol)
   Genes: 2042044_._3_._peg_._1076
Subsystem: superpathway of pentose and pentitol degradation

1. (S)-3-methyl-2-oxopentanoate:NAD+ 2-oxidoreductase (CoA-methylbutanoylating), EC 1.2.1.-, 1.2.1.25
   NAD + CoA + 3MOP => NADH + CO2 + 2-Methylbutyryl-CoA  (cytosol)
Subsystem: L-isoleucine degradation I

1. 4-methyl-2-oxopentanoate:NAD+ oxidoreductase (CoA-mehtylpropanoylating), EC 1.2.1.25
   NAD + CoA + 4MOP => NADH + CO2 + Isovaleryl-CoA  (cytosol)
Subsystem: L-leucine degradation I

1. UDP-N-acetyl-D-glucosamine:undecaprenyl-phosphate N-acetyl-D-glucosamine phosphotransferase, EC 2.7.8.33
   UDP-N-acetylglucosamine + Undecaprenylphosphate => UMP + Undecaprenyl diphospho N-acetyl-glucosamine  (cytosol)
Subsystem: enterobacterial common antigen biosynthesis

1. UDP-N-acetyl-D-mannosamine:N-acetyl-beta-D-glucosaminyldiphosphoundecaprenol beta-1,4-N-acetylmannosaminyltransferase, EC 2.4.1.187
   UDP-N-acetyl-D-mannosamine + Undecaprenyl diphospho N-acetyl-glucosamine => UDP + N-Acetyl-beta-D-mannosaminyl-1,4-N-acetyl-D- glucosaminyldiphosphoundecaprenol  (cytosol)
Subsystem: poly(ribitol phosphate) wall teichoic acid biosynthesis I (B. subtilis)